Model Exported from COBRA Toolbox (emilpaulitz/PCM): Butanoate metabolism
Organism: an organism or community that the file does not name
5 reactions.

1. L-glutamate 1-carboxy-lyase (4-aminobutanoate-forming) (R00261), EC 4.1.1.15
   Glutamate + H+, proton + 0.448082 prot_standard => 4-Aminobutanoate + CO2, carbon dioxide  (chloroplast)
   Rhea 17785, 17786; KEGG R00261; MetaNetX MNXR95942
   Note: Evidence and GPR from Uniprot or BRENDA

2. 4-aminobutanoate:2-oxoglutarate aminotransferase (R01648), EC 2.6.1.19
   alpha-Ketoglutarate, 2-Oxoglutarate + H+, proton + 4-Aminobutanoate + 0.448082 prot_standard => Glutamate + Succinate semialdehyde  (chloroplast)
   Rhea 23352, 23353; KEGG R01648; MetaNetX MNXR95186
   Note: Evidence and GPR from Uniprot or BRENDA

3. 4-aminobutanoate:2-oxoglutarate aminotransferase (reversible) (R01648_REV), EC 2.6.1.19
   Glutamate + Succinate semialdehyde + 0.448082 prot_standard => alpha-Ketoglutarate, 2-Oxoglutarate + H+, proton + 4-Aminobutanoate  (chloroplast)
   Rhea 23352, 23353; KEGG R01648; MetaNetX MNXR95186
   Note: Evidence and GPR from Uniprot or BRENDA

4. succinate-semialdehyde:NAD+ oxidoreductase (R00713), EC 1.2.1.16, 1.2.1.24
   H2O, water + Succinate semialdehyde + NAD+ + 0.448082 prot_standard => NADH + Succinate + H+, proton  (chloroplast)
   Rhea 13217, 13218; KEGG R00713; MetaNetX MNXR104540
   Note: Evidence and GPR from Uniprot or BRENDA

5. succinate:quinone oxidoreductase (R02164), EC 1.3.5.1
   Succinate + Quinone + 0.448082 prot_standard => 2 H+, proton + Hydroquinone + Fumarate  (chloroplast)
   KEGG R02164; MetaNetX MNXR107340
   Note: Imported from aragem model, gpr from Uniprot